One subsystem of Path2Models BMID000000140271, a genome-scale metabolic model of Ferrimonas balearica (strain DSM 9799 / CCM 4581 / PAT): 1 reaction.
The model assigns no subsystems; reactions are grouped by the KEGG pathway of their KEGG reaction, so a group may be only a fragment of its pathway. Arrows are two-way because the pipeline did not curate directions.

reaction | equation | compartment | EC | gene rule | PMID
2-trans,6-trans-farnesol:NADP+ 1-oxidoreductase | H(+) + (2E,6E)-farnesal + NADPH <-> (2E,6E)-farnesol + NADP(+) | intracellular | 1.1.1.216 | - | -

Subsystem: Sesquiterpenoid and triterpenoid biosynthesis